Pathway: 2-Oxocarboxylic acid metabolism - Labrenzia sp. THAF35
KEGG pathway labt01210
Organism: Labrenzia sp. THAF35 (Prokaryotes > Bacteria > Alphaproteobacteria > Labrenzia)
Derived from the reference map by orthology, which does not show that the pathway is active here.
Class: Pathway map

[Valine/isoleucine biosynthesis, pyruvate => valine / 2-oxobutanoate => isoleucine (module M00019, complete in this genome)]
1) Pyruvate => (S)-2-Acetolactate. (S)-2-Acetolactate + CO2 <=> 2 Pyruvate (R00226, EC 2.2.1.6). Catalysed by acetolactate synthase I/II/III large subunit: xsc (FIU93_01340), ilvG (FIU93_01360), alsS (FIU93_02690), aruI (FIU93_14275), ilvI2 (FIU93_15340); acetolactate synthase I/III small subunit: ilvH (FIU93_15335).
2) (S)-2-Acetolactate <=> 3-Hydroxy-3-methyl-2-oxobutanoic acid (R05071, EC 1.1.1.86). Catalysed by ketol-acid reductoisomerase: ilvC (FIU93_15155).
3) 3-Hydroxy-3-methyl-2-oxobutanoic acid => (R)-2,3-Dihydroxy-3-methylbutanoate. (R)-2,3-Dihydroxy-3-methylbutanoate + NADP+ <=> 3-Hydroxy-3-methyl-2-oxobutanoic acid + NADPH + H+ (R04440, EC 1.1.1.86). Catalysed by ketol-acid reductoisomerase: ilvC.
Alternative to steps 2-3: (S)-2-Acetolactate => (R)-2,3-Dihydroxy-3-methylbutanoate. (R)-2,3-Dihydroxy-3-methylbutanoate + NADP+ <=> (S)-2-Acetolactate + NADPH + H+ (R04439, EC 1.1.1.86). Catalysed by ketol-acid reductoisomerase: ilvC.
4) (R)-2,3-Dihydroxy-3-methylbutanoate => 3-Methyl-2-oxobutanoic acid. (R)-2,3-Dihydroxy-3-methylbutanoate <=> 3-Methyl-2-oxobutanoic acid + H2O (R04441, EC 4.2.1.9). Catalysed by dihydroxy-acid dehydratase: ilvD (FIU93_23325).
5) 3-Methyl-2-oxobutanoic acid <=> L-Valine. L-Valine + 2-Oxoglutarate <=> 3-Methyl-2-oxobutanoic acid + L-Glutamate (R01214, EC 2.6.1.42). Catalysed by branched-chain amino acid aminotransferase: ilvE1 (FIU93_13125), ilvE2 (FIU93_17295).
6) New starting compound: 2-Oxobutanoate => (S)-2-Aceto-2-hydroxybutanoate. Pyruvate + 2-Oxobutanoate <=> (S)-2-Aceto-2-hydroxybutanoate + CO2 (R08648, EC 2.2.1.6). Catalysed by acetolactate synthase I/II/III large subunit: xsc, ilvG, alsS, aruI, ilvI2; acetolactate synthase I/III small subunit: ilvH.
7) (S)-2-Aceto-2-hydroxybutanoate <=> (R)-3-Hydroxy-3-methyl-2-oxopentanoate (R05069, EC 1.1.1.86). Catalysed by ketol-acid reductoisomerase: ilvC.
8) (R)-3-Hydroxy-3-methyl-2-oxopentanoate => (R)-2,3-Dihydroxy-3-methylpentanoate. (R)-2,3-Dihydroxy-3-methylpentanoate + NADP+ <=> (R)-3-Hydroxy-3-methyl-2-oxopentanoate + NADPH + H+ (R05068, EC 1.1.1.86). Catalysed by ketol-acid reductoisomerase: ilvC.
9) (R)-2,3-Dihydroxy-3-methylpentanoate => (S)-3-Methyl-2-oxopentanoic acid. (R)-2,3-Dihydroxy-3-methylpentanoate <=> (S)-3-Methyl-2-oxopentanoic acid + H2O (R05070, EC 4.2.1.9). Catalysed by dihydroxy-acid dehydratase: ilvD.
10) (S)-3-Methyl-2-oxopentanoic acid <=> L-Isoleucine. L-Isoleucine + 2-Oxoglutarate <=> (S)-3-Methyl-2-oxopentanoic acid + L-Glutamate (R02199, EC 2.6.1.42). Catalysed by branched-chain amino acid aminotransferase: ilvE1, ilvE2.

[Citrate cycle, first carbon oxidation, oxaloacetate => 2-oxoglutarate (module M00010, complete in this genome)]
1) Oxaloacetate + Acetyl-CoA => Citrate. Citrate + CoA <=> Acetyl-CoA + H2O + Oxaloacetate (R00351, EC 2.3.3.1). Catalysed by citrate synthase: citZ (FIU93_05305), citA (FIU93_05310), gltA2 (FIU93_19585).
2) Citrate => Isocitrate. Citrate <=> cis-Aconitate + H2O (R01325, EC 4.2.1.3). Catalysed by aconitate hydratase 2 / 2-methylisocitrate dehydratase: acnB (FIU93_07925); aconitate hydratase A / 2-methylisocitrate dehydratase: acnA (FIU93_07920). Then: Isocitrate <=> cis-Aconitate + H2O (R01900, EC 4.2.1.3). Catalysed by aconitate hydratase 2 / 2-methylisocitrate dehydratase: acnB; aconitate hydratase A / 2-methylisocitrate dehydratase: acnA. Alternatively: Citrate <=> Isocitrate (R01324, EC 4.2.1.3). Catalysed by aconitate hydratase 2 / 2-methylisocitrate dehydratase: acnB; aconitate hydratase A / 2-methylisocitrate dehydratase: acnA.
3) Isocitrate => 2-Oxoglutarate. Isocitrate + NADP+ <=> Oxalosuccinate + NADPH + H+ (R01899, EC 1.1.1.42). Catalysed by isocitrate dehydrogenase: icd1 (FIU93_16445), icd2 (FIU93_16520). Then: Oxalosuccinate <=> 2-Oxoglutarate + CO2 (R00268, EC 1.1.1.42). Catalysed by isocitrate dehydrogenase: icd1, icd2. Alternatively: Isocitrate + NADP+ <=> 2-Oxoglutarate + CO2 + NADPH + H+ (R00267, EC 1.1.1.42). Catalysed by isocitrate dehydrogenase: icd1, icd2.

[Ornithine biosynthesis, glutamate => ornithine (module M00028, complete in this genome)]
1) L-Glutamate => N-Acetyl-L-glutamate. Acetyl-CoA + L-Glutamate <=> CoA + N-Acetyl-L-glutamate (R00259, EC 2.3.1.1). Catalysed by glutamate N-acetyltransferase / amino-acid N-acetyltransferase: argJ (FIU93_09040).
2) N-Acetyl-L-glutamate => N-Acetyl-L-glutamate 5-phosphate. ATP + N-Acetyl-L-glutamate <=> ADP + N-Acetyl-L-glutamate 5-phosphate (R02649, EC 2.7.2.8). Catalysed by acetylglutamate kinase: argB (FIU93_01965).
3) N-Acetyl-L-glutamate 5-phosphate => N-Acetyl-L-glutamate 5-semialdehyde. N-Acetyl-L-glutamate 5-semialdehyde + Orthophosphate + NADP+ <=> N-Acetyl-L-glutamate 5-phosphate + NADPH + H+ (R03443, EC 1.2.1.38). Catalysed by N-acetyl-gamma-glutamyl-phosphate reductase: argC (FIU93_06445).
4) N-Acetyl-L-glutamate 5-semialdehyde => N-Acetylornithine. N-Acetylornithine + 2-Oxoglutarate <=> N-Acetyl-L-glutamate 5-semialdehyde + L-Glutamate (R02283, EC 2.6.1.11). Catalysed by acetylornithine/N-succinyldiaminopimelate aminotransferase: argD (FIU93_28405).
5) N-Acetylornithine => L-Ornithine. N-Acetylornithine + H2O <=> Acetate + L-Ornithine (R00669, EC 3.5.1.16). Catalysed by acetylornithine deacetylase: argE1 (FIU93_05190), argE2 (FIU93_14465), argE3 (FIU93_20640), FIU93_27705. Alternatively: N-Acetylornithine + L-Glutamate <=> L-Ornithine + N-Acetyl-L-glutamate (R02282, EC 2.3.1.35). Catalysed by glutamate N-acetyltransferase / amino-acid N-acetyltransferase: argJ.

[Leucine biosynthesis, 2-oxoisovalerate => 2-oxoisocaproate (module M00432, complete in this genome)]
1) 3-Methyl-2-oxobutanoic acid + Acetyl-CoA => alpha-Isopropylmalate. alpha-Isopropylmalate + CoA <=> Acetyl-CoA + 3-Methyl-2-oxobutanoic acid + H2O (R01213, EC 2.3.3.13). Catalysed by 2-isopropylmalate synthase: leuA1 (FIU93_15070), leuA2 (FIU93_24100).
2) alpha-Isopropylmalate => (2R,3S)-3-Isopropylmalate. alpha-Isopropylmalate <=> 2-Isopropylmaleate + H2O (R03968, EC 4.2.1.33). Catalysed by 3-isopropylmalate/(R)-2-methylmalate dehydratase large subunit: leuC (FIU93_06055); 3-isopropylmalate/(R)-2-methylmalate dehydratase small subunit: leuD (FIU93_06450). Then: (2R,3S)-3-Isopropylmalate <=> 2-Isopropylmaleate + H2O (R04001, EC 4.2.1.33). Catalysed by 3-isopropylmalate/(R)-2-methylmalate dehydratase large subunit: leuC; 3-isopropylmalate/(R)-2-methylmalate dehydratase small subunit: leuD.
3) (2R,3S)-3-Isopropylmalate => 4-Methyl-2-oxopentanoate. (2R,3S)-3-Isopropylmalate + NAD+ <=> (2S)-2-Isopropyl-3-oxosuccinate + NADH + H+ (R04426, EC 1.1.1.85). Catalysed by 3-isopropylmalate dehydrogenase: leuB1 (FIU93_08625), leuB2 (FIU93_26750). Then: 4-Methyl-2-oxopentanoate + CO2 <=> (2S)-2-Isopropyl-3-oxosuccinate (R01652). Non-enzymatic.

[Isoleucine biosynthesis, pyruvate => 2-oxobutanoate (module M00535, partly present)]
1) Pyruvate => (R)-2-Methylmalate. Reaction R07399. No gene is listed for this step.
2) (R)-2-Methylmalate => 2-Methylmaleate. (R)-2-Methylmalate <=> 2-Methylmaleate + H2O (R03896, EC 4.2.1.35). Catalysed by 3-isopropylmalate/(R)-2-methylmalate dehydratase large subunit: leuC; 3-isopropylmalate/(R)-2-methylmalate dehydratase small subunit: leuD.
3) 2-Methylmaleate => D-erythro-3-Methylmalate. 2-Methylmaleate + H2O <=> D-erythro-3-Methylmalate (R03898, EC 4.2.1.35). Catalysed by 3-isopropylmalate/(R)-2-methylmalate dehydratase large subunit: leuC; 3-isopropylmalate/(R)-2-methylmalate dehydratase small subunit: leuD.
4) D-erythro-3-Methylmalate => 2-Oxobutanoate. 2-Oxobutanoate + CO2 + NADH + H+ <=> D-erythro-3-Methylmalate + NAD+ (R00994, EC 1.1.1.85). Catalysed by 3-isopropylmalate dehydrogenase: leuB1, leuB2.

[Further reactions]
L-Aspartate => 4-Phospho-L-aspartate. ATP + L-Aspartate <=> ADP + 4-Phospho-L-aspartate (R00480, EC 2.7.2.4). Catalysed by aspartate kinase: lysC (FIU93_09100).
4-Phospho-L-aspartate => L-Aspartate 4-semialdehyde. L-Aspartate 4-semialdehyde + Orthophosphate + NADP+ <=> 4-Phospho-L-aspartate + NADPH + H+ (R02291, EC 1.2.1.11). Catalysed by aspartate-semialdehyde dehydrogenase: asd2 (FIU93_08535).
Links 2-Oxoglutarate + L-Phenylalanine and L-Glutamate + Phenylpyruvate. L-Phenylalanine + 2-Oxoglutarate <=> Phenylpyruvate + L-Glutamate (R00694, EC 2.6.1.1). Catalysed by aspartate aminotransferase: FIU93_13590.
Links 2-Oxoglutarate + L-Tyrosine and L-Glutamate + 3-(4-Hydroxyphenyl)pyruvate. L-Tyrosine + 2-Oxoglutarate <=> 3-(4-Hydroxyphenyl)pyruvate + L-Glutamate (R00734, EC 2.6.1.1). Catalysed by aspartate aminotransferase: FIU93_13590.
2-Oxoglutarate => Succinyl-CoA. 2-Oxoglutarate + CoA + NAD+ <=> Succinyl-CoA + CO2 + NADH + H+ (R08549, EC 1.2.1.105). Catalysed by 2-oxoglutarate dehydrogenase E1 component: sucA (FIU93_03450); dihydrolipoyl dehydrogenase: lpd1 (FIU93_03425), lpd2 (FIU93_20040); 2-oxoglutarate dehydrogenase E2 component (dihydrolipoamide succinyltransferase): sucB (FIU93_03445).
2-Oxoadipate => Glutaryl-CoA. 2-Oxoadipate + CoA + NAD+ <=> Glutaryl-CoA + CO2 + NADH + H+ (R01933, EC 1.2.1.-). Catalysed by dihydrolipoyl dehydrogenase: lpd1, lpd2; 2-oxoglutarate dehydrogenase E2 component (dihydrolipoamide succinyltransferase): sucB.
Pyruvate => Acetyl-CoA. Pyruvate + CoA + NAD+ <=> Acetyl-CoA + CO2 + NADH + H+ (R00209, EC 1.2.1.104). Catalysed by pyruvate dehydrogenase E1 component subunit alpha: acoA1 (FIU93_20025); pyruvate dehydrogenase E1 component subunit beta: bfmBAB (FIU93_20030); pyruvate dehydrogenase E1 component: aceE (FIU93_25415); dihydrolipoyl dehydrogenase: lpd1, lpd2; pyruvate dehydrogenase E2 component (dihydrolipoyllysine-residue acetyltransferase): pdhC1 (FIU93_20035).
3-Methyl-2-oxobutanoic acid => 2-Methylpropanoyl-CoA. 3-Methyl-2-oxobutanoic acid + CoA + NAD+ <=> 2-Methylpropanoyl-CoA + CO2 + NADH + H+ (R01210, EC 1.2.1.25). Catalysed by dihydrolipoyl dehydrogenase: lpd1, lpd2.
2-Oxobutanoate <=> (S)-2-Aminobutanoate. (S)-2-Aminobutanoate + 2-Oxoglutarate <=> 2-Oxobutanoate + L-Glutamate (R10991, EC 2.6.1.42). Catalysed by branched-chain amino acid aminotransferase: ilvE1, ilvE2.
(S)-3-Methyl-2-oxopentanoic acid => (S)-2-Methylbutanoyl-CoA. (S)-3-Methyl-2-oxopentanoic acid + CoA + NAD+ <=> (S)-2-Methylbutanoyl-CoA + CO2 + NADH + H+ (R03171, EC 1.2.1.25). Catalysed by dihydrolipoyl dehydrogenase: lpd1, lpd2.
Oxaloacetate <=> L-Aspartate. L-Aspartate + 2-Oxoglutarate <=> Oxaloacetate + L-Glutamate (R00355, EC 2.6.1.1). Catalysed by aspartate aminotransferase: FIU93_13590.
alpha-Isopropylmalate => (2R,3S)-3-Isopropylmalate. (2R,3S)-3-Isopropylmalate <=> alpha-Isopropylmalate (R10170, EC 4.2.1.33). Catalysed by 3-isopropylmalate/(R)-2-methylmalate dehydratase large subunit: leuC; 3-isopropylmalate/(R)-2-methylmalate dehydratase small subunit: leuD.
(2R,3S)-3-Isopropylmalate => 4-Methyl-2-oxopentanoate. (2R,3S)-3-Isopropylmalate + NAD+ <=> 4-Methyl-2-oxopentanoate + CO2 + NADH + H+ (R10052, EC 1.1.1.85). Catalysed by 3-isopropylmalate dehydrogenase: leuB1, leuB2.
4-Methyl-2-oxopentanoate <=> L-Leucine. L-Leucine + 2-Oxoglutarate <=> 4-Methyl-2-oxopentanoate + L-Glutamate (R01090, EC 2.6.1.42). Catalysed by branched-chain amino acid aminotransferase: ilvE1, ilvE2.
4-Methyl-2-oxopentanoate => 3-Methylbutanoyl-CoA. 4-Methyl-2-oxopentanoate + CoA + NAD+ <=> 3-Methylbutanoyl-CoA + CO2 + NADH + H+ (R01651, EC 1.2.1.25). Catalysed by dihydrolipoyl dehydrogenase: lpd1, lpd2.
L-Alanine <=> Pyruvate. L-Alanine + Glyoxylate <=> Pyruvate + Glycine (R00369, EC 2.6.1.44). Catalysed by alanine-glyoxylate transaminase / serine-glyoxylate transaminase / serine-pyruvate transaminase: FIU93_04565.
2-(2'-Methylthio)ethylmalic acid <=> 3-(2'-Methylthio)ethylmalic acid (R08620, EC 4.2.1.170). Catalysed by 3-isopropylmalate/(R)-2-methylmalate dehydratase large subunit: leuC.
Links 2-Oxo-5-methylthiopentanoic acid and Homomethionine. 2-Oxo-5-methylthiopentanoic acid + L-Amino acid <=> Homomethionine + 2-Oxo acid (R08622, EC 2.6.1.-). Catalysed by branched-chain amino acid aminotransferase: ilvE1, ilvE2.
2-(3'-Methylthio)propylmalic acid <=> 3-(3'-Methylthio)propylmalic acid (R08624, EC 4.2.1.170). Catalysed by 3-isopropylmalate/(R)-2-methylmalate dehydratase large subunit: leuC.
Links 2-Oxo-6-methylthiohexanoic acid and Dihomomethionine. 2-Oxo-6-methylthiohexanoic acid + L-Amino acid <=> Dihomomethionine + 2-Oxo acid (R08626, EC 2.6.1.-). Catalysed by branched-chain amino acid aminotransferase: ilvE1, ilvE2.
2-(4'-Methylthio)butylmalic acid <=> 3-(4'-Methylthio)butylmalic acid (R08628, EC 4.2.1.170). Catalysed by 3-isopropylmalate/(R)-2-methylmalate dehydratase large subunit: leuC.
2-(5'-Methylthio)pentylmalic acid <=> 3-(5'-Methylthio)pentylmalic acid (R08634, EC 4.2.1.170). Catalysed by 3-isopropylmalate/(R)-2-methylmalate dehydratase large subunit: leuC.
2-(6'-Methylthio)hexylmalic acid <=> 3-(6'-Methylthio)hexylmalic acid (R08641, EC 4.2.1.170). Catalysed by 3-isopropylmalate/(R)-2-methylmalate dehydratase large subunit: leuC.
2-(7'-Methylthio)heptylmalic acid <=> 3-(7'-Methylthio)heptylmalic acid (R08645, EC 4.2.1.170). Catalysed by 3-isopropylmalate/(R)-2-methylmalate dehydratase large subunit: leuC.

[Modules complete in this genome]
Valine/isoleucine biosynthesis, pyruvate => valine / 2-oxobutanoate => isoleucine (M00019)
Ornithine biosynthesis, glutamate => ornithine (M00028)
Citrate cycle, first carbon oxidation, oxaloacetate => 2-oxoglutarate (M00010)
Citrate cycle, second carbon oxidation, 2-oxoglutarate => oxaloacetate (M00011)
Leucine biosynthesis, 2-oxoisovalerate => 2-oxoisocaproate (M00432)
Pyruvate oxidation, pyruvate => acetyl-CoA (M00307)
